Metabolic pathways - Leisingera methylohalidivorans (part 6 of 8)
KEGG pathway lmd01100
Organism: Leisingera methylohalidivorans (Prokaryotes > Bacteria > Alphaproteobacteria > Leisingera)
Genes are placed on KEGG's reference pathway by orthology. The organism may not use every step.
Only part of this genome's gene assignments is listed here.

## Further reactions
Prephenate <=> 3-(4-Hydroxyphenyl)pyruvate. Prephenate + NAD+ <=> 3-(4-Hydroxyphenyl)pyruvate + CO2 + NADH + H+ (R01728, EC 1.3.1.12). Catalysed by cyclohexadieny/prephenate dehydrogenase: METH_04685.
L-Arogenate <=> L-Tyrosine. L-Arogenate + NAD+ <=> L-Tyrosine + CO2 + NADH + H+ (R00732, EC 1.3.1.43). Catalysed by cyclohexadieny/prephenate dehydrogenase: METH_04685.
L-Arogenate <=> L-Phenylalanine. L-Arogenate <=> L-Phenylalanine + H2O + CO2 (R00691, EC 4.2.1.51). Catalysed by prephenate dehydratase: METH_02615.
D-Glucose 1-phosphate <=> D-Glucose 6-phosphate (R08639, EC 5.4.2.2). Catalysed by phosphomannomutase / phosphoglucomutase: METH_05200.
D-Arginine <=> 5-Guanidino-2-oxopentanoate. D-Arginine + Acceptor + H2O <=> 5-Guanidino-2-oxopentanoate + Ammonia + Reduced acceptor (R11018, EC 1.4.99.6). Catalysed by D-arginine dehydrogenase: METH_03975.
Hexadecanoic acid <=> Palmitoyl-CoA. ATP + Hexadecanoic acid + CoA <=> AMP + Palmitoyl-CoA + Diphosphate (R01280, EC 6.2.1.3). Catalysed by long-chain-fatty-acid---CoA ligase: METH_00215, METH_07480.
Ubiquinone + NADH + H+ => Ubiquinol + NAD+. Ubiquinone + NADH + H+ + 4 H+ <=> Ubiquinol + NAD+ + 4 H+ (R11945, EC 7.1.1.2). Catalysed by NADH-quinone oxidoreductase subunit A: METH_12175; NADH-quinone oxidoreductase subunit B: METH_12170; NADH-quinone oxidoreductase subunit C: METH_12165; NADH-quinone oxidoreductase subunit D: METH_12160; NADH-quinone oxidoreductase subunit E: METH_12150; NADH-quinone oxidoreductase subunit F: METH_12140; NADH-quinone oxidoreductase subunit G: METH_12120; NADH-quinone oxidoreductase subunit H: METH_12110; NADH-quinone oxidoreductase subunit I: METH_12100; NADH-quinone oxidoreductase subunit J: METH_12085; NADH-quinone oxidoreductase subunit K: METH_12080; NADH-quinone oxidoreductase subunit L: METH_12075; NADH-quinone oxidoreductase subunit M: METH_12070; NADH-quinone oxidoreductase subunit N: METH_12065.
D-Ribose 5-phosphate <=> 5-Phospho-alpha-D-ribose 1-diphosphate. ATP + D-Ribose 5-phosphate <=> AMP + 5-Phospho-alpha-D-ribose 1-diphosphate (R01049, EC 2.7.6.1). Catalysed by ribose-phosphate pyrophosphokinase: METH_04810, METH_22780.
Thiosulfate <=> Sulfate. Thiosulfate + 5 H2O + 8 Ferricytochrome c <=> 2 Sulfate + 8 Ferrocytochrome c + 10 H+ (R10151). Catalysed by L-cysteine S-thiosulfotransferase: METH_07405; L-cysteine S-thiosulfotransferase: METH_07390; S-sulfosulfanyl-L-cysteine sulfohydrolase: METH_07410; sulfane dehydrogenase subunit SoxC: METH_07415; S-disulfanyl-L-cysteine oxidoreductase SoxD: METH_07420.
2-Oxoadipate <=> Glutaryl-CoA. 2-Oxoadipate + CoA + NAD+ <=> Glutaryl-CoA + CO2 + NADH + H+ (R01933, EC 1.2.1.-). Catalysed by dihydrolipoyl dehydrogenase: METH_03255, METH_09160, METH_14605, METH_21160; 2-oxoglutarate dehydrogenase E2 component (dihydrolipoamide succinyltransferase): METH_03265.
3-Dehydroshikimate <=> 3,4-Dihydroxybenzoate. 3-Dehydroshikimate <=> 3,4-Dihydroxybenzoate + H2O (R01627, EC 4.2.1.118). Catalysed by 3-dehydroshikimate dehydratase: METH_16715.
3,4-Dihydroxybenzoate <=> (3,4-Dihydroxybenzoyl)adenylate. ATP + 3,4-Dihydroxybenzoate <=> Diphosphate + (3,4-Dihydroxybenzoyl)adenylate (R12576, EC 6.2.1.62). Catalysed by 3,4-dihydroxybenzoate---[aryl-carrier protein] ligase: METH_16725.
(3,4-Dihydroxybenzoyl)adenylate <=> 3,4-Dihydroxybenzoyl-[aryl-carrier protein]. (3,4-Dihydroxybenzoyl)adenylate + Aryl-carrier protein <=> AMP + 3,4-Dihydroxybenzoyl-[aryl-carrier protein] (R12577, EC 6.2.1.62). Catalysed by 3,4-dihydroxybenzoate---[aryl-carrier protein] ligase: METH_16725.
Malonyl-[acyl-carrier protein] + Hexadecanoyl-[acp] <=> 3-Oxostearoyl-[acp]. Hexadecanoyl-[acp] + Malonyl-[acyl-carrier protein] <=> 3-Oxostearoyl-[acp] + Acyl-carrier protein + CO2 (R07762, EC 2.3.1.179, 2.3.1.41). Catalysed by 3-oxoacyl-[acyl-carrier-protein] synthase I: METH_02175; 3-oxoacyl-[acyl-carrier-protein] synthase II: METH_09405.
3-Oxostearoyl-[acp] <=> (3R)-3-Hydroxyoctadecanoyl-[acyl-carrier protein]. 3-Oxostearoyl-[acp] + NADPH + H+ <=> (3R)-3-Hydroxyoctadecanoyl-[acyl-carrier protein] + NADP+ (R07763, EC 1.1.1.100). Catalysed by 3-oxoacyl-[acyl-carrier protein] reductase: METH_09435, METH_11990, METH_17370, fabG.
(3R)-3-Hydroxyoctadecanoyl-[acyl-carrier protein] <=> (2E)-Octadecenoyl-[acp]. (3R)-3-Hydroxyoctadecanoyl-[acyl-carrier protein] <=> (2E)-Octadecenoyl-[acp] + H2O (R07764, EC 2.3.1.-, 4.2.1.-). Catalysed by 3-hydroxyacyl-[acyl-carrier-protein] dehydratase: METH_10195.
(2E)-Octadecenoyl-[acp] <=> Octadecanoyl-[acyl-carrier protein]. (2E)-Octadecenoyl-[acp] + NADH + H+ <=> Octadecanoyl-[acyl-carrier protein] + NAD+ (R07765, EC 1.3.1.9). Catalysed by enoyl-[acyl-carrier protein] reductase I: METH_02170, METH_08880.
Retinol <=> Retinal. Retinol + NAD+ <=> Retinal + NADH + H+ (R02124, EC 1.1.1.1). Catalysed by S-(hydroxymethyl)glutathione dehydrogenase / alcohol dehydrogenase: METH_02120, METH_14485.
CoA <=> Acyl-carrier protein. CoA + Apo-[acyl-carrier protein] <=> Adenosine 3',5'-bisphosphate + Acyl-carrier protein (R01625, EC 2.7.8.7). Catalysed by holo-[acyl-carrier protein] synthase: METH_00765.
Pantetheine 4'-phosphate <=> Dephospho-CoA. Dephospho-CoA + H2O <=> Pantetheine 4'-phosphate + AMP (R03036, EC 3.6.1.9). Catalysed by nucleoside triphosphate diphosphatase: METH_10765.
Acetyl-CoA <=> Malonyl-CoA. Malonyl-CoA <=> Acetyl-CoA + CO2 (R00233, EC 4.1.1.9). Catalysed by malonyl-CoA decarboxylase: METH_22315.
Acetoacetyl-CoA <=> Acetoacetate. Succinyl-CoA + Acetoacetate <=> Succinate + Acetoacetyl-CoA (R00410, EC 2.8.3.5). Catalysed by 3-oxoacid CoA-transferase subunit A: METH_13720; 3-oxoacid CoA-transferase subunit B: METH_13725.
Acetoacetyl-CoA <=> Acetoacetate. ATP + Acetoacetate + CoA <=> AMP + Diphosphate + Acetoacetyl-CoA (R01357, EC 6.2.1.16). Catalysed by acetoacetyl-CoA synthetase: METH_21850.
Acetoacetyl-CoA <=> (S)-3-Hydroxybutanoyl-CoA. (S)-3-Hydroxybutanoyl-CoA + NADP+ <=> Acetoacetyl-CoA + NADPH + H+ (R01976, EC 1.1.1.157). Catalysed by 3-hydroxybutyryl-CoA dehydrogenase: METH_00880.
(S)-3-Hydroxybutanoyl-CoA <=> (R)-3-Hydroxybutanoyl-CoA (R03276, EC 5.1.2.3). Catalysed by 3-hydroxyacyl-CoA dehydrogenase / enoyl-CoA hydratase / 3-hydroxybutyryl-CoA epimerase: METH_07170.
(R)-3-Hydroxybutanoyl-CoA <=> Poly-beta-hydroxybutyrate. n (R)-3-Hydroxybutanoyl-CoA <=> Poly-beta-hydroxybutyrate + n CoA (R04254, EC 2.3.1.304). Catalysed by poly[(R)-3-hydroxyalkanoate] polymerase subunit PhaC: METH_06470.
Poly-beta-hydroxybutyrate <=> (R)-3-((R)-3-Hydroxybutanoyloxy)butanoate. Poly-beta-hydroxybutyrate + H2O <=> Poly[(R)-3-hydroxybutanoate]x + (R)-3-((R)-3-Hydroxybutanoyloxy)butanoate (R05118, EC 3.1.1.75). Catalysed by poly(3-hydroxybutyrate) depolymerase: METH_06465.
3-Oxopropanoate <=> beta-Alanine. L-Alanine + 3-Oxopropanoate <=> Pyruvate + beta-Alanine (R00907, EC 2.6.1.18). Catalysed by beta-alanine--pyruvate transaminase: METH_04470.
Propanoyl-CoA <=> Propanoyl phosphate. Propanoyl-CoA + Orthophosphate <=> Propanoyl phosphate + CoA (R00921, EC 2.3.1.8). Catalysed by phosphate acetyltransferase: METH_14910.
Methylmalonate <=> (R)-Methylmalonyl-CoA. Methylmalonate + CoA + ATP <=> (R)-Methylmalonyl-CoA + AMP + Diphosphate (R03383, EC 6.2.1.-). Catalysed by malonyl-CoA/methylmalonyl-CoA synthetase: METH_20550, METH_22310.
Propanoyl-CoA <=> Enzyme N6-(S-propyldihydrolipoyl)lysine. Propanoyl-CoA + Enzyme N6-(dihydrolipoyl)lysine <=> CoA + Enzyme N6-(S-propyldihydrolipoyl)lysine (R10998, EC 2.3.1.168). Catalysed by 2-oxoisovalerate dehydrogenase E2 component (dihydrolipoyl transacylase): METH_21165.
L-Glutamate <=> L-Glutamine. L-Glutamine + H2O <=> L-Glutamate + Ammonia (R00256, EC 3.5.1.2, 6.3.5.5). Catalysed by carbamoyl-phosphate synthase large subunit: METH_05090; carbamoyl-phosphate synthase small subunit: METH_13485; phosphoribosylformylglycinamidine synthase subunit PurQ / glutaminase: METH_10500.
L-Glutamate <=> D-Glutamate (R00260, EC 5.1.1.3). Catalysed by glutamate racemase: METH_09000.
2-Oxoglutarate <=> L-Glutamate. 2 L-Glutamate + NADP+ <=> L-Glutamine + 2-Oxoglutarate + NADPH + H+ (R00114, EC 1.4.1.13). Catalysed by glutamate synthase (NADPH) large chain: METH_20370; glutamate synthase (NADPH) small chain: METH_20360.
L-Glutamate <=> (S)-1-Pyrroline-5-carboxylate. (S)-1-Pyrroline-5-carboxylate + NAD+ + 2 H2O <=> L-Glutamate + NADH + H+ (R00707, EC 1.2.1.88). Catalysed by RHH-type transcriptional regulator, proline utilization regulon repressor / proline dehydrogenase / delta 1-pyrroline-5-carboxylate dehydrogenase: METH_06650.
2-Oxoglutarate <=> L-Glutamate. L-Glutamate + NAD+ + H2O <=> 2-Oxoglutarate + Ammonia + NADH + H+ (R00243, EC 1.4.1.3). Catalysed by glutamate dehydrogenase (NAD(P)+): METH_13135.
Glyoxylate <=> Glycolate. Glycolate + NADP+ <=> Glyoxylate + NADPH + H+ (R00465, EC 1.1.1.79). Catalysed by glyoxylate/hydroxypyruvate reductase: METH_01690, METH_14040.
(4R)-4-Hydroxy-2-oxoglutarate <=> L-erythro-4-Hydroxyglutamate. L-erythro-4-Hydroxyglutamate + 2-Oxoglutarate <=> (4R)-4-Hydroxy-2-oxoglutarate + L-Glutamate (R05052, EC 2.6.1.1). Catalysed by aspartate aminotransferase: METH_06345, METH_22525; aspartate aminotransferase: METH_15165.
L-erythro-4-Hydroxyglutamate <=> L-1-Pyrroline-3-hydroxy-5-carboxylate. L-1-Pyrroline-3-hydroxy-5-carboxylate + NAD+ + 2 H2O <=> L-erythro-4-Hydroxyglutamate + NADH + H+ (R04444, EC 1.2.1.88). Catalysed by RHH-type transcriptional regulator, proline utilization regulon repressor / proline dehydrogenase / delta 1-pyrroline-5-carboxylate dehydrogenase: METH_06650.
L-erythro-4-Hydroxyglutamate <=> L-1-Pyrroline-3-hydroxy-5-carboxylate. L-1-Pyrroline-3-hydroxy-5-carboxylate + NADP+ + 2 H2O <=> L-erythro-4-Hydroxyglutamate + NADPH + H+ (R04445, EC 1.2.1.88). Catalysed by RHH-type transcriptional regulator, proline utilization regulon repressor / proline dehydrogenase / delta 1-pyrroline-5-carboxylate dehydrogenase: METH_06650.
L-erythro-4-Hydroxyglutamate <=> L-4-Hydroxyglutamate semialdehyde. L-erythro-4-Hydroxyglutamate + NADH + H+ <=> L-4-Hydroxyglutamate semialdehyde + NAD+ + H2O (R05051, EC 1.2.1.88). Catalysed by RHH-type transcriptional regulator, proline utilization regulon repressor / proline dehydrogenase / delta 1-pyrroline-5-carboxylate dehydrogenase: METH_06650.
(4R)-4-Hydroxy-2-oxoglutarate <=> L-erythro-4-Hydroxyglutamate. D-Aspartate + (4R)-4-Hydroxy-2-oxoglutarate <=> Oxaloacetate + L-erythro-4-Hydroxyglutamate (R05053, EC 2.6.1.21). Catalysed by D-alanine transaminase: METH_02360.
Glyoxylate <=> Glycolate. Glycolate + Acceptor <=> Glyoxylate + Reduced acceptor (R00476, EC 1.1.99.14). Catalysed by glycolate dehydrogenase FAD-linked subunit: METH_15355; glycolate dehydrogenase FAD-binding subunit: METH_15350; glycolate dehydrogenase iron-sulfur subunit: METH_15345.
L-Serine + Glyoxylate <=> Glycine + Hydroxypyruvate. L-Serine + Pyruvate <=> Hydroxypyruvate + L-Alanine (R00585, EC 2.6.1.51). Catalysed by alanine-glyoxylate transaminase / serine-glyoxylate transaminase / serine-pyruvate transaminase: METH_23280.
Glycine <=> L-2-Amino-3-oxobutanoic acid. Acetyl-CoA + Glycine <=> CoA + L-2-Amino-3-oxobutanoic acid (R00371, EC 2.3.1.29). Catalysed by glycine C-acetyltransferase: METH_21055.
Glycine <=> L-Threonine. L-Threonine <=> Glycine + Acetaldehyde (R00751, EC 4.1.2.48). Catalysed by threonine aldolase: METH_02560, METH_04830.
L-Threonine <=> L-2-Amino-3-oxobutanoic acid. L-Threonine + NAD+ <=> L-2-Amino-3-oxobutanoic acid + NADH + H+ (R01465, EC 1.1.1.103). Catalysed by threonine 3-dehydrogenase: tdh (METH_21050).
L-Aspartate <=> D-Aspartate (R00491, EC 5.1.1.13). Catalysed by aspartate racemase: METH_00545, METH_12440, METH_22260.
Pyruvate <=> (S)-Lactate. (S)-Lactate + 2 Ferricytochrome c <=> Pyruvate + 2 Ferrocytochrome c + 2 H+ (R00196, EC 1.1.2.3). Catalysed by L-lactate dehydrogenase (cytochrome): lldD (METH_16085).
Acetate <=> Acetyl adenylate. ATP + Acetate <=> Diphosphate + Acetyl adenylate (R00316, EC 6.2.1.1). Catalysed by acetyl-CoA synthetase: METH_07710, METH_12200, METH_23135.
Acetyl adenylate <=> Acetyl-CoA. Acetyl adenylate + CoA <=> AMP + Acetyl-CoA (R00236, EC 6.2.1.1). Catalysed by acetyl-CoA synthetase: METH_07710, METH_12200, METH_23135.
Acetaldehyde <=> Acetate. Acetaldehyde + NAD+ + H2O <=> Acetate + NADH + H+ (R00710, EC 1.2.1.3). Catalysed by aldehyde dehydrogenase (NAD+): METH_00090, METH_00140, METH_03860, METH_19010, METH_21530, METH_21615.
Phosphonoacetaldehyde <=> Phosphonoacetate. Phosphonoacetaldehyde + NAD+ + H2O <=> Phosphonoacetate + NADH + H+ (R04251, EC 1.2.1.-). Catalysed by phosphonoacetaldehyde dehydrogenase: METH_22740.
Phosphonoacetate <=> Acetate. Phosphonoacetate + H2O <=> Acetate + Orthophosphate (R00318, EC 3.11.1.2). Catalysed by phosphonoacetate hydrolase: METH_22745.
Methylphosphonate <=> alpha-D-Ribose 1-methylphosphonate 5-triphosphate. ATP + Methylphosphonate <=> alpha-D-Ribose 1-methylphosphonate 5-triphosphate + Adenine (R10185, EC 2.7.8.37). Catalysed by alpha-D-ribose 1-methylphosphonate 5-triphosphate synthase subunit PhnI: METH_01985.
alpha-D-Ribose 1-methylphosphonate 5-triphosphate <=> alpha-D-Ribose 1-methylphosphonate 5-phosphate. alpha-D-Ribose 1-methylphosphonate 5-triphosphate + H2O <=> alpha-D-Ribose 1-methylphosphonate 5-phosphate + Diphosphate (R10186, EC 3.6.1.63). Catalysed by alpha-D-ribose 1-methylphosphonate 5-triphosphate diphosphatase: METH_04915.
alpha-D-Ribose 1,2-cyclic phosphate 5-phosphate <=> D-Ribose 1,5-bisphosphate. alpha-D-Ribose 1,2-cyclic phosphate 5-phosphate + H2O <=> D-Ribose 1,5-bisphosphate (R10205, EC 3.1.4.55). Catalysed by phosphoribosyl 1,2-cyclic phosphate phosphodiesterase: METH_13360.
(S)-Lactate <=> Lactoyl-CoA. Lactoyl-CoA + Propanoate <=> (S)-Lactate + Propanoyl-CoA (R01449, EC 2.8.3.1). Catalysed by propionate CoA-transferase: METH_14335.
Pyruvate <=> (R)-Lactate. (R)-Lactate + 2 Ferricytochrome c <=> Pyruvate + 2 Ferrocytochrome c + 2 H+ (R00197, EC 1.1.2.4). Catalysed by D-lactate dehydrogenase (cytochrome): METH_03925.
Acetyl phosphate <=> Acetate. Acetyl phosphate + H2O <=> Acetate + Orthophosphate (R00317, EC 3.6.1.7). Catalysed by acylphosphatase: METH_10535.
Pyruvate <=> Acetyl-CoA. Pyruvate + CoA + NAD+ <=> Acetyl-CoA + CO2 + NADH + H+ (R00209, EC 1.2.1.104). Catalysed by pyruvate dehydrogenase E1 component subunit alpha: METH_09245; pyruvate dehydrogenase E1 component subunit beta: METH_09250; pyruvate dehydrogenase E1 component: METH_16770; dihydrolipoyl dehydrogenase: METH_03255, METH_09160, METH_14605, METH_21160; pyruvate dehydrogenase E2 component (dihydrolipoyllysine-residue acetyltransferase): METH_09255, METH_23125.
Pyruvate <=> L-Cysteine. L-Cysteine + H2O <=> Hydrogen sulfide + Pyruvate + Ammonia (R00782, EC 4.4.1.1, 4.4.1.13). Catalysed by cystathionine gamma-lyase: METH_21980; cysteine-S-conjugate beta-lyase: METH_00660.
L-Cystine <=> Thiocysteine. L-Cystine + H2O <=> Pyruvate + Ammonia + Thiocysteine (R02408, EC 4.4.1.1, 4.4.1.13). Catalysed by cystathionine gamma-lyase: METH_21980; cysteine-S-conjugate beta-lyase: METH_00660.
L-Cysteate <=> 3-Sulfopyruvate. L-Cysteate + 2-Oxoglutarate <=> 3-Sulfopyruvate + L-Glutamate (R02433, EC 2.6.1.1). Catalysed by aspartate aminotransferase: METH_06345, METH_22525; aspartate aminotransferase: METH_15165.
L-Cysteate <=> Pyruvate. L-Cysteate + H2O <=> Pyruvate + HSO3- + Ammonia (R07634, EC 4.4.1.25). Catalysed by L-cysteate sulfo-lyase: METH_22250.
Pyruvate <=> D-Alanine. D-Alanine + 2-Oxoglutarate <=> Pyruvate + D-Glutamate (R01148, EC 2.6.1.21). Catalysed by D-alanine transaminase: METH_02360.
D-Alanine <=> D-Alanyl-D-alanine. ATP + 2 D-Alanine <=> ADP + Orthophosphate + D-Alanyl-D-alanine (R01150, EC 6.3.2.4). Catalysed by D-alanine-D-alanine ligase: METH_12500.
Pyruvate <=> D-Alanine. D-Amino acid + Pyruvate <=> 2-Oxo acid + D-Alanine (R01344, EC 2.6.1.21). Catalysed by D-alanine transaminase: METH_02360.
Pyruvate <=> Mercaptopyruvate. Mercaptopyruvate + Thioredoxin <=> Hydrogen sulfide + Pyruvate + Thioredoxin disulfide (R03105, EC 2.8.1.2). Catalysed by thiosulfate/3-mercaptopyruvate sulfurtransferase: sseA (METH_15170).
D-Cysteine <=> Pyruvate. D-Cysteine + H2O <=> Hydrogen sulfide + Ammonia + Pyruvate (R01874, EC 4.4.1.15). Catalysed by D-cysteine desulfhydrase: METH_14860.
3-Sulfinylpyruvate <=> 3-Sulfino-L-alanine. 3-Sulfino-L-alanine + 2-Oxoglutarate <=> 3-Sulfinylpyruvate + L-Glutamate (R02619, EC 2.6.1.1). Catalysed by aspartate aminotransferase: METH_06345, METH_22525; aspartate aminotransferase: METH_15165.
L-Cysteine + [Enzyme]-cysteine <=> [Enzyme]-S-sulfanylcysteine. [Enzyme]-cysteine + L-Cysteine <=> [Enzyme]-S-sulfanylcysteine + L-Alanine (R07460, EC 2.8.1.7). Catalysed by cysteine desulfurase: METH_08190.
Sulfoacetaldehyde <=> Acetyl phosphate. Sulfoacetaldehyde + Orthophosphate <=> Acetyl phosphate + Sulfite (R05651, EC 2.3.3.15). Catalysed by sulfoacetaldehyde acetyltransferase: METH_14900.
Taurine <=> Sulfoacetaldehyde. Taurine + Pyruvate <=> Sulfoacetaldehyde + L-Alanine (R05652, EC 2.6.1.77). Catalysed by taurine-pyruvate aminotransferase: METH_14885.
Mercaptopyruvate <=> L-Cysteine. L-Cysteine + 2-Oxoglutarate <=> Mercaptopyruvate + Glutamate (R00896, EC 2.6.1.1). Catalysed by aspartate aminotransferase: METH_06345, METH_22525; aspartate aminotransferase: METH_15165.
Phosphoenolpyruvate <=> Pyruvate. Nucleoside triphosphate + Pyruvate <=> NDP + Phosphoenolpyruvate (R02320, EC 2.7.1.40). Catalysed by pyruvate kinase: METH_02385.
Phosphoenolpyruvate <=> Enolpyruvoyl-2-diphospho-5'-guanosine. Phosphoenolpyruvate + GTP <=> Enolpyruvoyl-2-diphospho-5'-guanosine + Diphosphate (R12646, EC 2.7.7.105). Catalysed by 2-phospho-L-lactate/phosphoenolpyruvate guanylyltransferase: METH_04440.
Enolpyruvoyl-2-diphospho-5'-guanosine <=> Dehydro coenzyme F420-0. Enolpyruvoyl-2-diphospho-5'-guanosine + 7,8-Didemethyl-8-hydroxy-5-deazariboflavin <=> GMP + Dehydro coenzyme F420-0 (R12648, EC 2.7.8.28). Catalysed by LPPG:FO 2-phospho-L-lactate transferase: METH_04445.
Oxaloacetate <=> L-Aspartate. L-Aspartate + H2O + Oxygen <=> Oxaloacetate + Ammonia + Hydrogen peroxide (R00357, EC 1.4.3.16). Catalysed by L-aspartate oxidase: METH_01955.
Glycine + Glyoxylate <=> D-erythro-3-Hydroxyaspartate. D-erythro-3-Hydroxyaspartate <=> Glycine + Glyoxylate (R09718, EC 4.1.3.41). Catalysed by 3-hydroxy-D-aspartate aldolase: METH_23270.
Glyoxylate <=> Glycolate. Glycolate + NAD+ <=> Glyoxylate + NADH + H+ (R00717, EC 1.1.1.26). Catalysed by glyoxylate reductase: METH_03915.
2-Oxoglutarate <=> Succinyl-CoA. 2-Oxoglutarate + CoA + NAD+ <=> Succinyl-CoA + CO2 + NADH + H+ (R08549, EC 1.2.1.105). Catalysed by 2-oxoglutarate dehydrogenase E1 component: sucA; dihydrolipoyl dehydrogenase: METH_03255, METH_09160, METH_14605, METH_21160; 2-oxoglutarate dehydrogenase E2 component (dihydrolipoamide succinyltransferase): METH_03265.
D-Glutamate <=> D-Glutamine. D-Glutamine + H2O <=> D-Glutamate + Ammonia (R01579, EC 3.5.1.2). Catalysed by phosphoribosylformylglycinamidine synthase subunit PurQ / glutaminase: METH_10500.
Long-chain acyl-[acyl-carrier protein] <=> 5'-Methylthioadenosine. Acyl-[acyl-carrier protein] + S-Adenosyl-L-methionine <=> Acyl-carrier protein + 5'-Methylthioadenosine + N-Acyl-L-homoserine lactone (R08940, EC 2.3.1.184). Catalysed by acyl homoserine lactone synthase: METH_03425.
Succinate semialdehyde <=> 2,4-Dihydroxyhept-2-enedioate. Succinate semialdehyde + Pyruvate <=> 2,4-Dihydroxyhept-2-enedioate (R01647, EC 4.1.2.52). Catalysed by 4-hydroxy-2-oxoheptanedioate aldolase: METH_18590.
2-Methylpropanoyl-CoA <=> 2-Methylprop-2-enoyl-CoA. 2-Methylpropanoyl-CoA + Acceptor <=> 2-Methylprop-2-enoyl-CoA + Reduced acceptor (R02661, EC 1.3.8.7). Catalysed by acyl-CoA dehydrogenase: METH_05750, METH_20455.
2-Methylprop-2-enoyl-CoA <=> (S)-3-Hydroxyisobutyryl-CoA. 2-Methylprop-2-enoyl-CoA + H2O <=> (S)-3-Hydroxyisobutyryl-CoA (R04224, EC 4.2.1.17). Catalysed by 3-hydroxyacyl-CoA dehydrogenase / enoyl-CoA hydratase / 3-hydroxybutyryl-CoA epimerase: METH_07170.
(S)-3-Hydroxyisobutyrate <=> (S)-Methylmalonate semialdehyde. (S)-3-Hydroxyisobutyrate + NAD+ <=> (S)-Methylmalonate semialdehyde + NADH + H+ (R05066, EC 1.1.1.31). Catalysed by 3-hydroxyisobutyrate dehydrogenase: METH_09135, METH_09855, METH_13160, METH_17320.
(S)-Methylmalonate semialdehyde <=> Propanoyl-CoA. (S)-Methylmalonate semialdehyde + CoA + NAD+ <=> Propanoyl-CoA + CO2 + NADH + H+ (R00935, EC 1.2.1.27). Catalysed by malonate-semialdehyde dehydrogenase (acetylating) / methylmalonate-semialdehyde dehydrogenase: METH_09100.
(S)-Methylmalonate semialdehyde <=> Methylmalonate. (S)-Methylmalonate semialdehyde + NAD+ + H2O <=> Methylmalonate + NADH + H+ (R03869, EC 1.2.1.3). Catalysed by aldehyde dehydrogenase (NAD+): METH_00090, METH_00140, METH_03860, METH_19010, METH_21530, METH_21615.
(S)-Methylmalonate semialdehyde <=> L-3-Aminoisobutanoate. L-Alanine + (S)-Methylmalonate semialdehyde <=> Pyruvate + L-3-Aminoisobutanoate (R04187, EC 2.6.1.18). Catalysed by beta-alanine--pyruvate transaminase: METH_04470.
2-Methylpropanoyl-CoA <=> [Dihydrolipoyllysine-residue (2-methylpropanoyl)transferase] S-(2-methylpropanoyl)dihydrolipoyllysine. 2-Methylpropanoyl-CoA + Enzyme N6-(dihydrolipoyl)lysine <=> CoA + [Dihydrolipoyllysine-residue (2-methylpropanoyl)transferase] S-(2-methylpropanoyl)dihydrolipoyllysine (R02662, EC 2.3.1.168). Catalysed by 2-oxoisovalerate dehydrogenase E2 component (dihydrolipoyl transacylase): METH_21165.
D-Phenylalanine <=> Phenylpyruvate. D-Phenylalanine + H2O + Quinone <=> Phenylpyruvate + Ammonia + Hydroquinone (R01374, EC 1.4.5.1). Catalysed by D-amino-acid dehydrogenase: METH_01510, METH_13395, METH_21955.
Phenylpyruvate <=> 2-Hydroxyphenylacetate. Phenylpyruvate + Oxygen <=> 2-Hydroxyphenylacetate + CO2 (R01372, EC 1.13.11.27). Catalysed by 4-hydroxyphenylpyruvate dioxygenase: METH_12880.
D-Phenylalanine <=> Phenylpyruvate. D-Phenylalanine + 2-Oxoglutarate <=> Phenylpyruvate + D-Glutamate (R01582, EC 2.6.1.21). Catalysed by D-alanine transaminase: METH_02360.
2-Phenylacetamide <=> Phenylacetic acid. 2-Phenylacetamide + H2O <=> Phenylacetic acid + Ammonia (R02540, EC 3.5.1.4). Catalysed by amidase: METH_07090, METH_22320.
3-Fumarylpyruvate <=> Fumarate + Pyruvate. 3-Fumarylpyruvate + H2O <=> Fumarate + Pyruvate (R01085, EC 3.7.1.20). Catalysed by fumarylpyruvate hydrolase: METH_19610.
L-Phenylalanine <=> 2-Phenylacetamide. L-Phenylalanine + Oxygen <=> 2-Phenylacetamide + CO2 (R00698, EC 1.11.1.21). Catalysed by catalase-peroxidase: METH_04640.
L-Phenylalanine <=> Phenethylamine. L-Phenylalanine <=> Phenethylamine + CO2 (R00699, EC 4.1.1.28). Catalysed by aromatic-L-amino-acid/L-tryptophan decarboxylase: METH_06295, METH_18575.
4-Coumaryl alcohol <=> p-Hydroxyphenyl lignin (R04007, EC 1.11.1.21). Catalysed by catalase-peroxidase: METH_04640.
Coniferyl alcohol <=> Guaiacyl lignin (R02596, EC 1.11.1.21). Catalysed by catalase-peroxidase: METH_04640.
Sinapyl alcohol <=> Syringyl lignin (R03919, EC 1.11.1.21). Catalysed by catalase-peroxidase: METH_04640.
Itaconate <=> Itaconyl-CoA. ATP + Itaconate + CoA <=> ADP + Orthophosphate + Itaconyl-CoA (R02404, EC 6.2.1.5). Catalysed by succinyl-CoA synthetase alpha subunit: METH_03280; succinyl-CoA synthetase beta subunit: sucC.
GTP <=> GMP. GTP + H2O <=> GMP + Diphosphate (R00426, EC 3.6.1.9). Catalysed by nucleoside triphosphate diphosphatase: METH_10765.
GTP <=> Guanosine 3'-diphosphate 5'-triphosphate. ATP + GTP <=> AMP + Guanosine 3'-diphosphate 5'-triphosphate (R00429, EC 2.7.6.5). Catalysed by GTP diphosphokinase / guanosine-3',5'-bis(diphosphate) 3'-diphosphatase: METH_00745.
Guanosine 3'-diphosphate 5'-triphosphate <=> Guanosine 3',5'-bis(diphosphate). Guanosine 3'-diphosphate 5'-triphosphate + H2O <=> Guanosine 3',5'-bis(diphosphate) + Orthophosphate (R03409, EC 3.6.1.11, 3.6.1.40). Catalysed by exopolyphosphatase / guanosine-5'-triphosphate,3'-diphosphate pyrophosphatase: METH_06215, METH_08615.
Guanosine 3',5'-bis(diphosphate) <=> GDP. Guanosine 3',5'-bis(diphosphate) + H2O <=> GDP + Diphosphate (R00336, EC 3.1.7.2). Catalysed by GTP diphosphokinase / guanosine-3',5'-bis(diphosphate) 3'-diphosphatase: METH_00745.
GDP <=> GTP. GTP + Pyruvate <=> GDP + Phosphoenolpyruvate (R00430, EC 2.7.1.40). Catalysed by pyruvate kinase: METH_02385.
GTP <=> 3',5'-Cyclic GMP. GTP <=> 3',5'-Cyclic GMP + Diphosphate (R00434, EC 4.6.1.1). Catalysed by adenylate cyclase: METH_00455, METH_01730, METH_02290, METH_04980, METH_06480, METH_10065, METH_13170, METH_18115, METH_19385.
Guanine <=> GMP. GMP + Diphosphate <=> Guanine + 5-Phospho-alpha-D-ribose 1-diphosphate (R01229, EC 2.4.2.22, 2.4.2.8). Catalysed by hypoxanthine phosphoribosyltransferase: METH_09955; xanthine phosphoribosyltransferase: METH_08885.
Xanthine <=> Xanthosine 5'-phosphate. Xanthosine 5'-phosphate + Diphosphate <=> Xanthine + 5-Phospho-alpha-D-ribose 1-diphosphate (R02142, EC 2.4.2.22, 2.4.2.8). Catalysed by hypoxanthine phosphoribosyltransferase: METH_09955; xanthine phosphoribosyltransferase: METH_08885.
Xanthosine 5'-phosphate <=> Xanthosine. Xanthosine 5'-phosphate + H2O <=> Xanthosine + Orthophosphate (R02719, EC 3.1.3.5). Catalysed by 5'/3'-nucleotidase: METH_11890; 5'-nucleotidase / UDP-sugar diphosphatase: METH_07245.
Xanthosine <=> Xanthine. Xanthosine + Orthophosphate <=> Xanthine + alpha-D-Ribose 1-phosphate (R02297, EC 2.4.2.1). Catalysed by purine-nucleoside phosphorylase: deoD.
dGTP <=> dGMP. dGTP + H2O <=> dGMP + Diphosphate (R01855, EC 3.6.1.-). Catalysed by XTP/dITP diphosphohydrolase: METH_20085.
dGTP <=> Deoxyguanosine. dGTP + H2O <=> Deoxyguanosine + Triphosphate (R01856, EC 3.1.5.1). Catalysed by dGTPase: METH_00830, METH_11000.
Deoxyguanosine <=> dGMP. dGMP + H2O <=> Deoxyguanosine + Orthophosphate (R01968, EC 3.1.3.5, 3.1.3.89). Catalysed by 5'/3'-nucleotidase: METH_11890; 5'-nucleotidase: METH_20260; 5'-nucleotidase / UDP-sugar diphosphatase: METH_07245.
Deoxyguanosine <=> Guanine. Deoxyguanosine + Orthophosphate <=> Guanine + 2-Deoxy-D-ribose 1-phosphate (R01969, EC 2.4.2.1). Catalysed by purine-nucleoside phosphorylase: deoD.
Dihydrofolate <=> Folate. Dihydrofolate + NAD+ <=> Folate + NADH + H+ (R02235, EC 1.5.1.3). Catalysed by dihydrofolate reductase: METH_06390.
Folate <=> Tetrahydrofolate. Tetrahydrofolate + 2 NAD+ <=> Folate + 2 NADH + 2 H+ (R00937, EC 1.5.1.3). Catalysed by dihydrofolate reductase: METH_06390.
Folinic acid <=> 5,10-Methenyltetrahydrofolate. ATP + Folinic acid + H+ <=> ADP + Orthophosphate + 5,10-Methenyltetrahydrofolate (R02301, EC 6.3.3.2). Catalysed by 5-formyltetrahydrofolate cyclo-ligase: METH_01460, METH_05985.
Tetrahydrofolate <=> 10-Formyltetrahydrofolate. L-Methionyl-tRNA + 10-Formyltetrahydrofolate <=> Tetrahydrofolate + N-Formylmethionyl-tRNA (R03940, EC 2.1.2.9). Catalysed by methionyl-tRNA formyltransferase: METH_00675.
Tetrahydrofolate <=> 5,10-Methenyltetrahydrofolate. 5'-Phosphoribosylglycinamide + 5,10-Methenyltetrahydrofolate + H2O <=> 5'-Phosphoribosyl-N-formylglycinamide + Tetrahydrofolate (R04326, EC 2.1.2.2). Catalysed by phosphoribosylglycinamide formyltransferase 1: METH_10570.
Folate <=> Tetrahydrofolate. Tetrahydrofolate + 2 NADP+ <=> Folate + 2 NADPH + 2 H+ (R00940, EC 1.5.1.3). Catalysed by dihydrofolate reductase: METH_06390.
Dihydrofolate <=> Folate. Dihydrofolate + NADP+ <=> Folate + NADPH + H+ (R02236, EC 1.5.1.3). Catalysed by dihydrofolate reductase: METH_06390.
L-Methionine <=> Methanethiol. O-Acetyl-L-homoserine + Methanethiol <=> L-Methionine + Acetate (R00651, EC 2.5.1.49). Catalysed by O-acetylhomoserine (thiol)-lyase: METH_12865, METH_16915.
Methanethiol <=> Hydrogen sulfide. Methanethiol + Oxygen + H2O <=> Hydrogen sulfide + Formaldehyde + Hydrogen peroxide (R01851, EC 1.8.3.4). Catalysed by methanethiol oxidase: METH_11855.
Thiosulfate <=> Sulfite. Thiosulfate + Cyanide ion <=> Sulfite + Thiocyanate (R01931, EC 2.8.1.1). Catalysed by thiosulfate/3-mercaptopyruvate sulfurtransferase: sseA.
AMP <=> Adenine. AMP + H2O <=> Adenine + D-Ribose 5-phosphate (R00182, EC 3.2.2.4). Catalysed by AMP nucleosidase: METH_20430.
Adenosine <=> Adenine. Adenosine + Orthophosphate <=> Adenine + alpha-D-Ribose 1-phosphate (R01561, EC 2.4.2.1). Catalysed by purine-nucleoside phosphorylase: deoD; purine-nucleoside/S-methyl-5'-thioadenosine phosphorylase / adenosine deaminase: METH_05015.
AMP <=> Adenine. AMP + Diphosphate <=> Adenine + 5-Phospho-alpha-D-ribose 1-diphosphate (R00190, EC 2.4.2.7). Catalysed by adenine phosphoribosyltransferase: METH_13640.
ATP <=> AMP. ATP + H2O <=> AMP + Diphosphate (R00087, EC 3.6.1.9). Catalysed by nucleoside triphosphate diphosphatase: METH_10765.
ATP <=> 3',5'-Cyclic AMP. ATP <=> 3',5'-Cyclic AMP + Diphosphate (R00089, EC 4.6.1.1). Catalysed by adenylate cyclase: METH_00455, METH_01730, METH_02290, METH_04980, METH_06480, METH_10065, METH_13170, METH_18115, METH_19385.
3',5'-Cyclic AMP <=> AMP. 3',5'-Cyclic AMP + H2O <=> AMP (R00191, EC 3.1.4.53). Catalysed by 3',5'-cyclic-AMP phosphodiesterase: METH_02270.
dATP <=> dADP. dATP + Pyruvate <=> dADP + Phosphoenolpyruvate (R01138, EC 2.7.1.40). Catalysed by pyruvate kinase: METH_02385.
dADP <=> dAMP. ATP + dAMP <=> ADP + dADP (R01547, EC 2.7.4.3). Catalysed by adenylate kinase: METH_01185, METH_07705.
dAMP <=> Deoxyadenosine. dAMP + H2O <=> Deoxyadenosine + Orthophosphate (R02088, EC 3.1.3.5, 3.1.3.89). Catalysed by 5'/3'-nucleotidase: METH_11890; 5'-nucleotidase: METH_20260; 5'-nucleotidase / UDP-sugar diphosphatase: METH_07245.
Deoxyadenosine <=> Adenine. Deoxyadenosine + Orthophosphate <=> Adenine + 2-Deoxy-D-ribose 1-phosphate (R02557, EC 2.4.2.1). Catalysed by purine-nucleoside phosphorylase: deoD.
Sulfite <=> Sulfate. Sulfite + Quinone + H2O <=> Sulfate + Hydroquinone (R11487, EC 1.8.5.6). Catalysed by sulfite dehydrogenase (quinone) subunit SoeA: METH_14915; sulfite dehydrogenase (quinone) subunit SoeB: METH_14920.
L-Methionine <=> Methanethiol. L-Methionine + H2O <=> Methanethiol + Ammonia + 2-Oxobutanoate (R00654, EC 4.4.1.11). Catalysed by methionine-gamma-lyase: METH_16775.
L-Methionine <=> L-Methionine S-oxide. L-Methionine + Thioredoxin disulfide + H2O <=> L-Methionine S-oxide + Thioredoxin (R02025, EC 1.8.4.14). Catalysed by L-methionine (R)-S-oxide reductase: METH_19135.
Cob(I)yrinate a,c diamide <=> Adenosyl cobyrinate a,c diamide. Cob(I)yrinate a,c diamide + ATP <=> Adenosyl cobyrinate a,c diamide + Triphosphate (R05220, EC 2.5.1.17). Catalysed by cob(I)alamin adenosyltransferase: METH_00905; cob(I)alamin adenosyltransferase: METH_04290.
